Phosphatidylcholine Biosynthesis PC(22:6(4Z,7Z,10Z,13Z,16Z,19Z)/20:4(8Z,11Z,14Z,17Z)) (PW152141)

Organism: Bos taurus
Category: Metabolic
Propagated by homology from PW015858

Summary
Phosphatidylcholines (PC) are a class of phospholipids that incorporate a phosphocholine headgroup into a diacylglycerol backbone. They are the most abundant phospholipid in eukaryotic cell membranes and has both structural and signalling roles. In eukaryotes, there exist two phosphatidylcholine biosynthesis pathways: the Kennedy pathway and the methylation pathway. The Kennedy pathway begins with the direct phosphorylation of free choline into phosphocholine followed by conversion into CDP-choline and subsequently phosphatidylcholine. It is the major synthesis route in animals. The methylation pathway involves the 3 successive methylations of phosphatidylethanolamine to form phosphatidylcholine. The first reaction of the Kennedy pathway involves the cytosol-localized enzyme choline/ethanolamine kinase catalyzing the conversion of choline into phosphocholine. Second, choline-phosphate cytidylyltransferase, localized to the endoplasmic reticulum membrane, catalyzes the conversion of phosphocholine to CDP-choline. Last, choline/ethanolaminephosphotransferase catalyzes phosphatidylcholine biosynthesis from CDP-choline. It requires either magnesium or manganese ions as cofactors. A parallel Kennedy pathway forms phosphatidylethanolamine from ethanolamine - the only difference being a different enzyme, ethanolamine-phosphate cytidylyltransferase, catalyzing the second step. Phosphatidylethanolamine is also synthesized from phosphatidylserine in the mitochondrial membrane by phosphatidylserine decarboxylase. Phosphatidylethanolamine funnels into the methylation pathway in which phosphatidylethanolamine N-methyltransferase (PEMT) then catalyzes three sequential N-methylation steps to convert phosphatidylethanolamine to phosphatidylcholine. PEMT uses S-adenosyl-L-methionine as a methyl donor.

Proteins
Ethanolamine-phosphate cytidylyltransferase (PCYT2, Q5EA75); Phosphatidylethanolamine N-methyltransferase (PEMT, Q7YRH6); Choline-phosphate cytidylyltransferase; Choline/ethanolamine kinase; Choline/EthanolaminePhosphoTransferase

Genes in the diagram
CHKA, CHPT1

Metabolites
Adenosine diphosphate; Adenosine triphosphate; Carbon dioxide; CDP-Choline; CDP-ethanolamine; Choline; Cytidine monophosphate; Cytidine triphosphate; DG(22:6(4Z,7Z,10Z,13Z,16Z,19Z)/20:4(8Z,11Z,14Z,17Z)/0:0); Ethanolamine; Hydrogen Ion; O-Phosphoethanolamine; PC(22:6(4Z,7Z,10Z,13Z,16Z,19Z)/20:4(8Z,11Z,14Z,17Z)); PE(22:6(4Z,7Z,10Z,13Z,16Z,19Z)/20:4(8Z,11Z,14Z,17Z)); PE-NMe(22:6(4Z,7Z,10Z,13Z,16Z,19Z)/20:4(8Z,11Z,14Z,17Z)); PE-NMe2(22:6(4Z,7Z,10Z,13Z,16Z,19Z)/20:4(8Z,11Z,14Z,17Z)); Phosphorylcholine; PS(22:6(4Z,7Z,10Z,13Z,16Z,19Z)/20:4(8Z,11Z,14Z,17Z)); Pyrophosphate; S-Adenosylhomocysteine; S-Adenosylmethionine

Reactions among these elements
1. Ethanolamine + Adenosine triphosphate => O-Phosphoethanolamine + Adenosine diphosphate + Hydrogen Ion; catalysed by Choline/ethanolamine kinase
2. Cytidine triphosphate + O-Phosphoethanolamine => Pyrophosphate + CDP-ethanolamine; catalysed by Ethanolamine-phosphate cytidylyltransferase (PCYT2)
3. CDP-ethanolamine + DG(22:6(4Z,7Z,10Z,13Z,16Z,19Z)/20:4(8Z,11Z,14Z,17Z)/0:0) => Cytidine monophosphate + PE(22:6(4Z,7Z,10Z,13Z,16Z,19Z)/20:4(8Z,11Z,14Z,17Z)); catalysed by Choline/ethanolaminephosphotransferase
4. S-Adenosylmethionine + PE(22:6(4Z,7Z,10Z,13Z,16Z,19Z)/20:4(8Z,11Z,14Z,17Z)) => S-Adenosylhomocysteine + PE-NMe(22:6(4Z,7Z,10Z,13Z,16Z,19Z)/20:4(8Z,11Z,14Z,17Z)); catalysed by Phosphatidylethanolamine N-methyltransferase
5. PE-NMe(22:6(4Z,7Z,10Z,13Z,16Z,19Z)/20:4(8Z,11Z,14Z,17Z)) + S-Adenosylmethionine => PE-NMe2(22:6(4Z,7Z,10Z,13Z,16Z,19Z)/20:4(8Z,11Z,14Z,17Z)) + S-Adenosylhomocysteine; catalysed by Phosphatidylethanolamine N-methyltransferase
6. S-Adenosylmethionine + PE-NMe2(22:6(4Z,7Z,10Z,13Z,16Z,19Z)/20:4(8Z,11Z,14Z,17Z)) => S-Adenosylhomocysteine + PC(22:6(4Z,7Z,10Z,13Z,16Z,19Z)/20:4(8Z,11Z,14Z,17Z)); catalysed by Phosphatidylethanolamine N-methyltransferase
7. Choline + Adenosine triphosphate => Phosphorylcholine + Adenosine diphosphate; catalysed by Choline/ethanolamine kinase
8. Phosphorylcholine + Cytidine triphosphate + Hydrogen Ion => CDP-Choline + Pyrophosphate; catalysed by Choline-phosphate cytidylyltransferase (PCYT2)
9. CDP-Choline + DG(22:6(4Z,7Z,10Z,13Z,16Z,19Z)/20:4(8Z,11Z,14Z,17Z)/0:0) => Cytidine monophosphate + Hydrogen Ion + PC(22:6(4Z,7Z,10Z,13Z,16Z,19Z)/20:4(8Z,11Z,14Z,17Z)); catalysed by Choline/ethanolaminephosphotransferase
10. Phosphorylcholine => CDP-Choline; catalysed by Choline-phosphate cytidylyltransferase A (PCYT2)
11. PS(22:6(4Z,7Z,10Z,13Z,16Z,19Z)/20:4(8Z,11Z,14Z,17Z)) => PE(22:6(4Z,7Z,10Z,13Z,16Z,19Z)/20:4(8Z,11Z,14Z,17Z)) + Carbon dioxide; catalysed by Phosphatidylserine decarboxylase